A KEGG organism pathway
Organism: Cellulophaga baltica 18 (Prokaryotes > Bacteria > Bacteroidota > Cellulophaga)
Genes are placed on KEGG's reference pathway by orthology. The organism may not use every step.

Reaction sequence 1:
1) L-Valine <=> 3-Methyl-2-oxobutanoic acid. L-Valine + 2-Oxoglutarate <=> 3-Methyl-2-oxobutanoic acid + L-Glutamate (R01214, EC 2.6.1.42). Catalysed by branched-chain amino acid aminotransferase: M666_19255, M666_13365.
2) 3-Methyl-2-oxobutanoic acid => 2-Dehydropantoate. 5,10-Methylenetetrahydrofolate + 3-Methyl-2-oxobutanoic acid + H2O <=> Tetrahydrofolate + 2-Dehydropantoate (R01226, EC 2.1.2.11). Catalysed by 3-methyl-2-oxobutanoate hydroxymethyltransferase: M666_13610.
3) 2-Dehydropantoate <=> (R)-Pantoate. (R)-Pantoate + NADP+ <=> 2-Dehydropantoate + NADPH + H+ (R02472, EC 1.1.1.169). Catalysed by 2-dehydropantoate 2-reductase: M666_05105.
4) New starting compound: L-Aspartate => beta-Alanine. L-Aspartate <=> beta-Alanine + CO2 (R00489, EC 4.1.1.11). Catalysed by aspartate 1-decarboxylase: M666_03575.
5) (R)-Pantoate + beta-Alanine => Pantothenate. ATP + (R)-Pantoate + beta-Alanine <=> AMP + Diphosphate + Pantothenate (R02473, EC 6.3.2.1). Catalysed by pantoate--beta-alanine ligase: M666_03570.

Reaction sequence 2:
1) Pantothenate => D-4'-Phosphopantothenate. ATP + Pantothenate <=> ADP + D-4'-Phosphopantothenate (R03018, EC 2.7.1.33). Catalysed by type III pantothenate kinase: M666_02485.
2) D-4'-Phosphopantothenate => (R)-4'-Phosphopantothenoyl-L-cysteine. CTP + D-4'-Phosphopantothenate + L-Cysteine <=> CMP + Diphosphate + (R)-4'-Phosphopantothenoyl-L-cysteine (R04231, EC 6.3.2.5). Catalysed by phosphopantothenoylcysteine decarboxylase / phosphopantothenate---cysteine ligase: M666_17665.
3) (R)-4'-Phosphopantothenoyl-L-cysteine => Pantetheine 4'-phosphate. (R)-4'-Phosphopantothenoyl-L-cysteine <=> Pantetheine 4'-phosphate + CO2 (R03269, EC 4.1.1.36). Catalysed by phosphopantothenoylcysteine decarboxylase / phosphopantothenate---cysteine ligase: M666_17665.
4) Pantetheine 4'-phosphate <=> Dephospho-CoA. ATP + Pantetheine 4'-phosphate <=> Diphosphate + Dephospho-CoA (R03035, EC 2.7.7.3). Catalysed by pantetheine-phosphate adenylyltransferase: M666_08995.
5) Dephospho-CoA => CoA. ATP + Dephospho-CoA <=> ADP + CoA (R00130, EC 2.7.1.24). Catalysed by dephospho-CoA kinase: M666_17635.

Further reactions:
3-Aminopropanal => beta-Alanine. 3-Aminopropanal + NAD+ + H2O <=> beta-Alanine + NADH + H+ (R00904, EC 1.2.1.3). Catalysed by aldehyde dehydrogenase (NAD+): M666_14905.
CoA + Apo-[acyl-carrier protein] => Acyl-carrier protein + Adenosine 3',5'-bisphosphate. CoA + Apo-[acyl-carrier protein] <=> Adenosine 3',5'-bisphosphate + Acyl-carrier protein (R01625, EC 2.7.8.-). Catalysed by 4'-phosphopantetheinyl transferase: M666_03240.
Acyl-carrier protein => Pantetheine 4'-phosphate + Apo-[acyl-carrier protein]. Acyl-carrier protein + H2O <=> Pantetheine 4'-phosphate + Apo-[acyl-carrier protein] (R01623, EC 3.1.4.14). Catalysed by acyl carrier protein phosphodiesterase: M666_15500.
Pyruvate => (S)-2-Acetolactate. (S)-2-Acetolactate + CO2 <=> 2 Pyruvate (R00226, EC 2.2.1.6). Catalysed by acetolactate synthase I/II/III large subunit: M666_14915; acetolactate synthase I/III small subunit: M666_14925.
(S)-2-Acetolactate => (R)-2,3-Dihydroxy-3-methylbutanoate. (R)-2,3-Dihydroxy-3-methylbutanoate + NADP+ <=> (S)-2-Acetolactate + NADPH + H+ (R04439, EC 1.1.1.86). Catalysed by ketol-acid reductoisomerase: M666_14930.
(R)-2,3-Dihydroxy-3-methylbutanoate => 3-Methyl-2-oxobutanoic acid. (R)-2,3-Dihydroxy-3-methylbutanoate <=> 3-Methyl-2-oxobutanoic acid + H2O (R04441, EC 4.2.1.9). Catalysed by dihydroxy-acid dehydratase: M666_14910.
Pantetheine => Pantetheine 4'-phosphate. ATP + Pantetheine <=> ADP + Pantetheine 4'-phosphate (R02971, EC 2.7.1.33). Catalysed by type III pantothenate kinase: M666_02485.
N-((R)-Pantothenoyl)-L-cysteine => (R)-4'-Phosphopantothenoyl-L-cysteine. ATP + N-((R)-Pantothenoyl)-L-cysteine <=> ADP + (R)-4'-Phosphopantothenoyl-L-cysteine (R04391, EC 2.7.1.33). Catalysed by type III pantothenate kinase: M666_02485.

The pathway described above: Pantothenate and CoA biosynthesis - Cellulophaga baltica 18
KEGG pathway cbat00770
Class: Metabolism > Metabolism of cofactors and vitamins

Modules complete in this genome:
Valine/isoleucine biosynthesis, pyruvate => valine / 2-oxobutanoate => isoleucine (M00019)
Pantothenate biosynthesis, valine/L-aspartate => pantothenate (M00119)
Coenzyme A biosynthesis, pantothenate => CoA (M00120)
